Path2Models BMID000000140228: Phenylalanine, tyrosine and tryptophan biosynthesis
Organism: Francisella tularensis subsp. holarctica (strain LVS)
28 reactions and 19 genes.
The model assigns no subsystems; reactions are grouped by the KEGG pathway of their KEGG reaction, so a group may be only a fragment of its pathway. Arrows are two-way because the pipeline did not curate directions.

1. L-serine hydro-lyase [adding 1-C-(indol-3-yl)glycerol 3-phosphate; L-tryptophan and glyceraldehyde-3-phosphate-forming] (MNXR5139_i), EC 4.2.1.20
   H2O + D-glyceraldehyde 3-phosphate + L-tryptophan zwitterion <-> L-serine + (1S,2R)-1-C-(indol-3-yl)glycerol 3-phosphate(2-)  (intracellular)
   Genes: FTL_0098 or FTL_0099
   KEGG R02722

2. (1S,2R)-1-C-(indol-3-yl)glycerol 3-phosphate D-glyceraldehyde-3-phosphate-lyase (MNXR5141_i), EC 4.1.2.8, 4.2.1.20
   indole + D-glyceraldehyde 3-phosphate <-> (1S,2R)-1-C-(indol-3-yl)glycerol 3-phosphate(2-)  (intracellular)
   Genes: FTL_0098
   KEGG R02340

3. 1-(2-Carboxyphenylamino)-1-deoxy-D-ribulose-5-phosphate carboxy-lyase(cyclizing) (MNXR3091_i), EC 4.1.1.48
   H(+) + 1-(2-carboxylatophenylamino)-1-deoxy-D-ribulose 5-phosphate(3-) <-> CO(2) + H2O + (1S,2R)-1-C-(indol-3-yl)glycerol 3-phosphate(2-)  (intracellular)
   Genes: FTL_1958
   KEGG R03508

4. prephenate hydro-lyase (decarboxylating; phenylpyruvate-forming) (MNXR4404_i), EC 1.3.1.12, 4.2.1.51, 4.2.1.91
   H(+) + prephenate <-> CO(2) + H2O + keto-phenylpyruvate  (intracellular)
   Genes: FTL_0187 or FTL_1336
   KEGG R01373

5. L-arogenate hydro-lyase (decarboxylating; L-phenylalanine-forming) (MNXR8552_i), EC 4.2.1.51, 4.2.1.91
   H(+) + L-arogenate(1-) <-> CO(2) + H2O + L-phenylalanine  (intracellular)
   Genes: FTL_0187 or FTL_1336
   KEGG R00691

6. Prephenate:NAD+ oxidoreductase(decarboxylating) (MNXR4402_i), EC 1.3.1.12, 1.3.1.43, 1.3.1.52
   prephenate + NAD(+) <-> NADH(2-) + CO(2) + 3-(4-hydroxyphenyl)pyruvate  (intracellular)
   Genes: FTL_0048
   KEGG R01728

7. L-tyrosine:2-oxoglutarate aminotransferase (MNXR32524_i), EC 2.6.1.1, 2.6.1.5, 2.6.1.57, 2.6.1.9
   2-oxoglutarate + L-tyrosine zwitterion <-> 3-(4-hydroxyphenyl)pyruvate + L-glutamate  (intracellular)
   Genes: FTL_0387 or FTL_0789
   KEGG R00734

8. Prephenate:NADP+ oxidoreductase(decarboxylating) (MNXR4403_i), EC 1.3.1.13, 1.3.1.43
   CO(2) + 3-(4-hydroxyphenyl)pyruvate + NADPH <-> NADP(+) + prephenate  (intracellular)
   Genes: FTL_0048
   KEGG R01730

9. Shikimate:NADP+ 3-oxidoreductase (MNXR55917_i), EC 1.1.1.25, 1.1.1.282
   H(+) + NADPH + 3-Dehydroshikimate <-> NADP(+) + shikimate  (intracellular)
   Genes: FTL_0173 or FTL_0481
   KEGG R02413

10. ATP:shikimate 3-phosphotransferase (MNXR4842_i), EC 2.7.1.71
   H(+) + 3-phosphoshikimate + ADP <-> ATP + shikimate  (intracellular)
   Genes: FTL_0801
   KEGG R02412

11. Shikimate:pyrroloquinoline-quinone 3-oxidoreductase (MNXR59365_i), EC 1.1.5.8, 1.1.99.25
   3-Dehydroshikimate + pyrroloquinoline quinol(3-) <-> pyrroloquinoline quinone + shikimate  (intracellular)
   Genes: FTL_0173 or FTL_0481
   KEGG R02415

12. shikimate:NAD+ 3-oxidoreductase (MNXR56274_i), EC 1.1.1.-, 1.1.1.25, 1.1.1.282
   H(+) + NADH(2-) + 3-Dehydroshikimate <-> shikimate + NAD(+)  (intracellular)
   Genes: FTL_0173 or FTL_0481
   KEGG R06847

13. L-phenylalanine:NAD+ oxidoreductase (deaminating) (MNXR7121_i), EC 1.4.1.20, 1.4.1.9
   H2O + NAD(+) + L-phenylalanine <-> H(+) + NADH(2-) + NH4(+) + keto-phenylpyruvate  (intracellular)
   Genes: FTL_0387 or FTL_0789
   KEGG R00688

14. chorismate pyruvate-lyase (amino-accepting; anthranilate-forming) (MNXR729_i), EC 4.1.3.27
   H(+) + anthranilate + H2O + pyruvate <-> NH4(+) + chorismate(2-)  (intracellular)
   Genes: FTL_1261 or FTL_1966
   KEGG R00985

15. 5-O-(1-Carboxyvinyl)-3-phosphoshikimate phosphate-lyase (chorismate-forming) (MNXR1160_i), EC 4.2.3.5
   chorismate(2-) + phosphate <-> 5-O-(1-carboxylatovinyl)-3-phosphonatoshikimate  (intracellular)
   Genes: FTL_0377
   KEGG R01714

16. Phosphoenolpyruvate:3-phosphoshikimate 5-O-(1-carboxyvinyl)-transferase (MNXR4464_i), EC 2.5.1.19
   3-phosphoshikimate + phosphoenolpyruvate <-> 5-O-(1-carboxylatovinyl)-3-phosphonatoshikimate + phosphate  (intracellular)
   Genes: FTL_0852
   KEGG R03460

17. Chorismate pyruvate-lyase (amino-accepting) (MNXR32743_i), EC 4.1.3.27
   H(+) + anthranilate + pyruvate + L-glutamate <-> chorismate(2-) + L-glutamine zwitterion  (intracellular)
   Genes: FTL_1261 or FTL_1966
   KEGG R00986

18. Chorismate pyruvatemutase (MNXR1159_i), EC 5.4.99.5
   chorismate(2-) <-> prephenate  (intracellular)
   Genes: FTL_0328
   KEGG R01715

19. L-Phenylalanine:oxygen oxidoreductase (deaminating) (MNXR10200_i), EC 1.4.3.2
   H2O + dioxygen + L-phenylalanine <-> NH4(+) + keto-phenylpyruvate + hydrogen peroxide  (intracellular)
   Genes: FTL_0387 or FTL_0789
   KEGG R00689

20. L-Tyrosine:oxygen oxidoreductase (deaminating) (MNXR14134_i), EC 1.4.3.2
   H(+) + H2O + dioxygen + L-tyrosine zwitterion <-> H(+) + NH4(+) + 3-(4-hydroxyphenyl)pyruvate + hydrogen peroxide  (intracellular)
   Genes: FTL_0387 or FTL_0789
   KEGG R00729

21. L-tyrosine:pyruvate aminotransferase (MNXR18726_i), EC 2.6.1.58
   pyruvate + L-tyrosine zwitterion <-> 3-(4-hydroxyphenyl)pyruvate + L-alanine zwitterion  (intracellular)
   Genes: FTL_0387 or FTL_0789
   KEGG R09254

22. L-phenylalanine:pyruvate aminotransferase (MNXR8072_i), EC 2.6.1.58
   pyruvate + L-phenylalanine <-> keto-phenylpyruvate + L-alanine zwitterion  (intracellular)
   Genes: FTL_0387 or FTL_0789
   KEGG R00692

23. L-Phenylalanine:2-oxoglutarate aminotransferase (MNXR32168_i), EC 2.6.1.1, 2.6.1.24, 2.6.1.42, 2.6.1.5, 2.6.1.57, 2.6.1.58, 2.6.1.60, 2.6.1.7, 2.6.1.9
   2-oxoglutarate + L-phenylalanine <-> keto-phenylpyruvate + L-glutamate  (intracellular)
   Genes: FTL_0387 or FTL_0789
   KEGG R00694

24. L-serine hydro-lyase (adding indole; L-tryptophan-forming) (MNXR5140_i), EC 4.2.1.122, 4.2.1.20
   H2O + L-tryptophan zwitterion <-> indole + L-serine  (intracellular)
   Genes: FTL_0099 or FTL_0098
   KEGG R00674

25. Phosphoenolpyruvate:D-erythrose-4-phosphate C-(1-carboxyvinyl)transferase (phosphate hydrolysing, 2-carboxy-2-oxoethyl-forming) (MNXR1486_i), EC 2.5.1.54, 4.1.2.15
   H2O + D-erythrose 4-phosphate(2-) + phosphoenolpyruvate <-> 7-phospho-2-dehydro-3-deoxy-D-arabino-heptonate + phosphate  (intracellular)
   Genes: FTL_1240
   KEGG R01826

26. 2-Dehydro-3-deoxy-D-arabino-heptonate 7-phosphate phosphate-lyase (cyclyzing) (MNXR1594_i), EC 4.2.3.4, 4.6.1.3
   (-)-3-dehydroquinate + phosphate <-> 7-phospho-2-dehydro-3-deoxy-D-arabino-heptonate  (intracellular)
   Genes: FTL_0802
   KEGG R03083

27. N-(5-Phospho-beta-D-ribosyl)anthranilate ketol-isomerase (MNXR4422_i), EC 5.3.1.24
   N-(5-phosphonato-beta-D-ribosyl)anthranilate <-> 1-(2-carboxylatophenylamino)-1-deoxy-D-ribulose 5-phosphate(3-)  (intracellular)
   Genes: FTL_1958
   KEGG R03509

28. 3-Dehydroquinate hydro-lyase (MNXR55233_i), EC 4.2.1.10
   H2O + 3-Dehydroshikimate <-> (-)-3-dehydroquinate  (intracellular)
   Genes: FTL_1593
   KEGG R03084